Path2Models BMID000000142191: Reactions with no subsystem
Organism: Neisseria gonorrhoeae TCDC-NG08107
18 reactions and 29 genes.

1. succinate:acceptor oxidoreductase (MNXR56677_i), EC 1.3.99.1
   AH2 + fumarate(2-) <=> succinate(2-) + an oxidized electron acceptor  (intracellular)
   Genes: NGTW08_0698 or NGTW08_0699 or NGTW08_0700 or NGTW08_0701

2. O3-acetyl-L-serine:thiosulfate 2-amino-2-carboxyethyltransferase (reducing, L-cysteine-forming) (MNXR15807_i), EC 2.5.1.47, 2.5.1.49, 4.2.99.8
   H(+) + thioredoxin + trioxidosulfanidosulfate(1-) + O-acetyl-L-serine zwitterion <=> thioredoxin disulfide + acetate + L-cysteine zwitterion + HSO(3)(-)  (intracellular)
   Genes: NGTW08_0373

3. citrate oxaloacetate-lyase (forming acetate from the pro-S carboxymethyl group of citrate) (MNXR1171_i), EC 4.1.3.6
   citrate <=> acetate + oxaloacetate  (intracellular)
   Genes: NGTW08_0703

4. methanol:hydrogen-peroxide oxidoreductase (MNXR4427_i), EC 1.11.1.21, 1.11.1.6, 1.11.1.7
   2 H2O + formaldehyde <=> methanol + hydrogen peroxide  (intracellular)
   Genes: NGTW08_2035

5. Cystathionine L-homocysteine-lyase (deaminating) (MNXR14767_i), EC 4.4.1.8
   H2O + cystathionine <=> homocysteine zwitterion + NH4(+) + pyruvate  (intracellular)
   Genes: NGTW08_0421

6. 2-Acetolactate pyruvate-lyase (carboxylating) (MNXR56370_i), EC 2.2.1.6
   pyruvate + 2-Hydroxyethyl-ThPP <=> H(+) + 2-acetyllactate + Thiamine diphosphate  (intracellular)
   Genes: NGTW08_0191 or NGTW08_0192

7. pyruvate:NAD+ 2-oxidoreductase (CoA-acetylating) (MNXR4132_i), EC 1.2.1.-, 1.2.1.51, 1.2.4.1, 1.8.1.4, 2.3.1.12
   CoA + pyruvate + NAD(+) <=> NADH(2-) + CO(2) + acetyl-CoA(4-)  (intracellular)
   Genes: NGTW08_0697 or NGTW08_0707 or NGTW08_1061 or NGTW08_1062 or NGTW08_1063

8. Acetyl-CoA:carbon-dioxide ligase (ADP-forming) (MNXR48676_i), EC 6.4.1.2
   acetyl-CoA(4-) + Carboxybiotin-carboxyl-carrier protein <=> malonyl-CoA(5-) + Holo-[carboxylase]  (intracellular)
   Genes: NGTW08_0026 or NGTW08_0027 or NGTW08_0288 or NGTW08_0797

9. biotin-carboxyl-carrier-protein:carbon-dioxide ligase (ADP-forming) (MNXR48675_i), EC 6.3.4.14
   ATP + bicarbonate + Holo-[carboxylase] <=> Carboxybiotin-carboxyl-carrier protein + ADP + phosphate  (intracellular)
   Genes: NGTW08_0026 or NGTW08_0027 or NGTW08_0288 or NGTW08_0797

10. 2-Oxoglutarate dehydrogenase complex (MNXR595_i), EC 1.2.1.52, 1.2.4.2, 1.8.1.4, 2.3.1.61
   CoA + 2-oxoglutarate + NAD(+) <=> NADH(2-) + CO(2) + succinyl-CoA(5-)  (intracellular)
   Genes: NGTW08_0697 or NGTW08_0704 or NGTW08_0705 or NGTW08_0707 or NGTW08_1063

11. 2-oxoglutarate:[dihydrolipoyllysine-residue succinyltransferase]-lipoyllysine 2-oxidoreductase (decarboxylating, acceptor-succinylating) (MNXR48458_i), EC 1.2.4.2
   2 H(+) + 2-oxoglutarate + Enzyme N6-(lipoyl)lysine <=> CO(2) + [Dihydrolipoyllysine-residue succinyltransferase] S-succinyldihydrolipoyllysine  (intracellular)
   Genes: NGTW08_0697 or NGTW08_0704 or NGTW08_0705 or NGTW08_0707 or NGTW08_1063

12. RXN-13158.c (MNXR5662_i), EC 1.1.1.85
   NAD(+) + (2R,3S)-3-isopropylmalate(2-) <=> NADH(2-) + CO(2) + 4-methyl-2-oxopentanoate  (intracellular)
   Genes: NGTW08_0952

13. L-Histidinol:NAD+ oxidoreductase (MNXR2968_i), EC 1.1.1.23
   3 H(+) + 2 NADH(2-) + L-histidine zwitterion <=> L-histidinol(1+) + H2O + 2 NAD(+)  (intracellular)
   Genes: NGTW08_0186

14. citrate hydroxymutase (MNXR30608_i), EC 4.2.1.3
   isocitrate(3-) <=> citrate  (intracellular)
   Genes: NGTW08_0196 or NGTW08_1425 or NGTW08_1426

15. 3-isopropylmalate dehydratase (MNXR6217_i), EC 4.2.1.33
   (2S)-2-isopropylmalate(2-) <=> (2R,3S)-3-isopropylmalate(2-)  (intracellular)
   Genes: NGTW08_0947 or NGTW08_0949

16. BIOMASS_REACTION
   glycine + L-tyrosine zwitterion + L-aspartate(1-) + L-lysinium(1+) + L-threonine zwitterion + L-isoleucine zwitterion + L-leucine zwitterion + L-valine zwitterion + L-argininium(1+) + L-asparagine zwitterion + glutamate(1-) + L-glutamine zwitterion + L-proline + L-histidine zwitterion + L-alanine zwitterion + L-serine + L-cysteine zwitterion + L-methionine zwitterion + L-phenylalanine + L-tryptophan zwitterion + AMP + GMP(3-) + CMP + UMP(2-) + dAMP + dGMP(2-) + dCMP(2-) + dTMP + glycogen + ATP => ADP + phosphate + biomass  (biomass)

17. R07465 (MNXR17319_i)
   2-iminoacetate + C15815 + L-tyrosine zwitterion <=> 4-methyl-5-(2-phosphonatooxyethyl)thiazole(2-)  (intracellular)
   Genes: NGTW08_1796

18. R07464 (MNXR17318_i)
   4-methyl-5-(2-phosphonatooxyethyl)thiazole(2-) <=> C15815 + 1-deoxy-D-xylulose 5-phosphate(2-) + L-tyrosine zwitterion  (intracellular)
   Genes: NGTW08_1796

Genes: NGTW08_0698, NGTW08_0699, NGTW08_0700, NGTW08_0701, NGTW08_0026, NGTW08_0027, NGTW08_0288, NGTW08_0797, NGTW08_0373, NGTW08_0191, NGTW08_0192, NGTW08_2035, NGTW08_1796, NGTW08_0421, NGTW08_0196, NGTW08_1425, NGTW08_1426, NGTW08_0697, NGTW08_0707, NGTW08_1061, NGTW08_1062, NGTW08_1063, NGTW08_0704, NGTW08_0705, NGTW08_0703, NGTW08_0952, NGTW08_0947, NGTW08_0949, NGTW08_0186